anandamide biosynthesis I in an organism or community that the file does not name
Subsystem of filtered-Reactions.tbl (DriesClose/Validation-PaRMMoSaHN), a genome-scale metabolic model of an organism or community that the file does not name. It holds 5 reactions and 1 gene.

1. sn-Glycero-3-phosphocholine glycerophosphohydrolase (rxn00758_c0), EC 3.1.4.46
   H2O + Glycerophosphocholine => H+ + Glycerol-3-phosphate + Choline  (cytosol)
   Genes: NOEMGP_10485

2. 1-(sn-glycero-3-phospho)-1D-myo-inositol glycerophosphohydrolase (rxn00889_c0), EC 3.1.4.46
   H2O + sn-glycero-3-Phospho-1-inositol => H+ + Glycerol-3-phosphate + L-Inositol  (cytosol)
   Genes: NOEMGP_10485

3. sn-Glycero-3-phosphoethanolamine glycerophosphohydrolase (rxn01073_c0), EC 3.1.4.46
   H2O + Glycerophosphoethanolamine => H+ + Aminoethanol + Glycerol-3-phosphate  (cytosol)
   Genes: NOEMGP_10485

4. Glycerophosphodiester phosphodiesterase (Glycerophosphoserine) (rxn08668_c0), EC 3.1.4.46
   H2O + Glycerophosphoserine => H+ + L-Serine + Glycerol-3-phosphate  (cytosol)
   Genes: NOEMGP_10485

5. Glycerophosphodiester phosphodiesterase (Glycerophosphoglycerol) (rxn08669_c0), EC 3.1.4.46
   H2O + Glycerophosphoglycerol => H+ + Glycerol-3-phosphate + Glycerol  (cytosol)
   Genes: NOEMGP_10485